A KEGG organism pathway
Organism: Bacillus sp. RZ2MS9 (Prokaryotes > Bacteria > Bacilli > Bacillus)
The steps and any description are KEGG's general ones. This genome's genes are matched to them by orthology.
Only part of this genome's gene assignments is listed here.

## Reactions
- 3-Dehydroquinate <=> 3-Dehydroshikimate. 3-Dehydroquinate <=> 3-Dehydroshikimate + H2O (R03084, EC 4.2.1.10). Catalysed by 3-dehydroquinate dehydratase II: aroQ (BHV55_21065).
- Chorismate => Anthranilate. Chorismate + Ammonia <=> Anthranilate + Pyruvate + H2O (R00985, EC 4.1.3.27). Catalysed by anthranilate synthase component I: trpE (BHV55_06570).
- Chorismate => Anthranilate. Chorismate + L-Glutamine <=> Anthranilate + Pyruvate + L-Glutamate (R00986, EC 4.1.3.27). Catalysed by anthranilate synthase component I: trpE.
- Phenylpyruvate <=> L-Phenylalanine. L-Phenylalanine + 2-Oxoglutarate <=> Phenylpyruvate + L-Glutamate (R00694, EC 2.6.1.1). Catalysed by aspartate aminotransferase: aspB (BHV55_08130).
- 3-(4-Hydroxyphenyl)pyruvate <=> L-Tyrosine. L-Tyrosine + 2-Oxoglutarate <=> 3-(4-Hydroxyphenyl)pyruvate + L-Glutamate (R00734, EC 2.6.1.1). Catalysed by aspartate aminotransferase: aspB.

Name of this pathway: Phenylalanine, tyrosine and tryptophan biosynthesis - Bacillus sp. RZ2MS9
KEGG pathway bacr00400
Class: Metabolism > Amino acid metabolism
